One subsystem of KBase model GCF_000185905.1, a genome-scale metabolic model of Mesorhizobium ciceri biovar biserrulae WSM1271: 4 reactions and 4 genes.
The model file names no subsystems; reactions are grouped by the subsystem or pathway that their identifiers have in BiGG, VMH, KEGG or MetaCyc, so a group may be only a fragment of its pathway.

reaction | equation | compartment | EC | gene rule | PMID
Acetyl-CoA:maltose O-acetyltransferase | Acetyl-CoA + Maltose → CoA + Acetyl-maltose | cytosol | 2.3.1.79 | Mesci_2106 | -
Glycolate oxidase | Glycolate + Ubiquinone-8 ⇌ Glyoxalate + Ubiquinol-8 | cytosol | - | Mesci_2525 and Mesci_2526 and Mesci_2524 | -
Glycolate oxidase | Glycolate + Menaquinone 8 → Glyoxalate + Menaquinol 8 | cytosol | - | Mesci_2525 and Mesci_2526 and Mesci_2524 | -
Glycolate oxidase | Glycolate + 2-Demethylmenaquinone 8 → Glyoxalate + 2-Demethylmenaquinol 8 | cytosol | - | Mesci_2525 and Mesci_2524 and Mesci_2526 | -

Genes: Mesci_2106, Mesci_2525, Mesci_2526, Mesci_2524

Subsystem: Alternate Carbon Metabolism